One subsystem of Gut microbiome atlas model msp_1144c, a genome-scale metabolic model of Bacteroidales bacterium M7 (metagenomic species pangenome msp_1144c): 11 reactions.
The model file names no subsystems; reactions are grouped by the subsystem or pathway that their identifiers have in BiGG, VMH, KEGG or MetaCyc, so a group may be only a fragment of its pathway.

reaction | equation | compartment | EC | gene rule | PMID
GTP 7,8-8,9-dihydrolase | H2O + GTP => Formamidopyrimidine nucleoside triphosphate | cytosol | 3.5.4.16 | - | -
Formamidopyrimidine nucleoside triphosphate 7,8-8,9-dihydrolase | H2O + Formamidopyrimidine nucleoside triphosphate <=> Formate + H+ + 2,5-Diaminopyrimidine nucleoside triphosphate | cytosol | 3.5.4.16 | - | -
GTP 7,8-8,9-dihydrolase | 2,5-Diaminopyrimidine nucleoside triphosphate <=> 2,5-Diamino-6-(5'-triphosphoryl-3',4'-trihydroxy-2'-oxopentyl)- amino-4-oxopyrimidine | cytosol | 3.5.4.16, 6.-.-.- | - | -
2-Amino-4-hydroxy-6-(erythro-1,2,3-trihydroxypropyl) | 2,5-Diamino-6-(5'-triphosphoryl-3',4'-trihydroxy-2'-oxopentyl)- amino-4-oxopyrimidine => H2O + 7,8-Dihydroneopterin 3'-triphosphate | cytosol | 3.5.4.16 | - | -
2-Amino-4-hydroxy-6-(erythro-1,2,3-trihydroxypropyl) | 3 H2O + 7,8-Dihydroneopterin 3'-triphosphate => 3 Phosphate + 3 H+ + Dihydroneopterin | cytosol | 3.1.3.1 | - | -
2-Amino-4-hydroxy-6-(D-erythro-1,2,3-trihydroxypropyl)-7,8- | Dihydroneopterin <=> Glycolaldehyde + 6-hydroxymethyl dihydropterin | cytosol | 4.1.2.25 | - | -
2-Amino-4-hydroxy-6-hydroxymethyl-7,8-dihydropteridine:4- | ABEE + 6-hydroxymethyl dihydropterin => H2O + Dihydropteroate | cytosol | 2.5.1.15 | - | -
ATP:2-amino-4-hydroxy-6-hydroxymethyl-7,8-dihydropteridine | ATP + 6-hydroxymethyl dihydropterin => AMP + 2-Amino-4-hydroxy-6-hydroxymethyl-7-8-dihydropteridinediphosphate | cytosol | 2.7.6.3 | - | -
2-Amino-4-hydroxy-6-hydroxymethyl-7,8-dihydropteridine- | ABEE + 2-Amino-4-hydroxy-6-hydroxymethyl-7-8-dihydropteridinediphosphate => PPi + Dihydropteroate | cytosol | 2.5.1.15 | - | -
chorismate:L-glutamine aminotransferase | L-Glutamine + Chorismate => L-Glutamate + ADC | cytosol | 2.6.1.85 | - | -
4-amino-4-deoxychorismate pyruvate-lyase | ADC => Pyruvate + H+ + ABEE | cytosol | 4.1.3.38 | - | -

Subsystem: Folate biosynthesis